Nucleotide interconversion in Salmonella enterica subsp enterica serovar Agona str 54 O 08
Subsystem of AGORA2 Salmonella enterica subsp enterica serovar Agona str 54 O 08, a genome-scale metabolic model of Salmonella enterica subsp enterica serovar Agona str 54 O 08, version 2.01. It holds 84 reactions and 68 genes.

reaction | equation | compartment | EC | gene rule | PMID
2,3-Cyclic UMP 3-nucleotidohydrolase | 2,3-cyclic UMP(1-) + H2O -> 3-UMP(2-) + H+ | cytosol | 3.1.4.16 | SA54_RS26840 or WP_000589380.1 | -
2,3-Cyclic CMP 3-nucleotidohydrolase | 2,3-Cyclic CMP + H2O -> 3-cmp + H+ | cytosol | 3.1.4.16 | WP_000589380.1 or SA54_RS26840 | -
2,3-Cyclic AMP 3-nucleotidohydrolase | 2,3-Cyclic AMP + H2O -> 3-AMP(2-) + H+ | cytosol | 3.1.4.16 | WP_000589380.1 or SA54_RS26840 | -
2,3-Cyclic GMP 3-nucleotidohydrolase | 2,3-Cyclic GMP + H2O -> 3-GMP + H+ | cytosol | 3.1.4.16 | SA54_RS26840 or WP_000589380.1 | -
Adenylate Kinase | AMP + ATP <-> 2 ADP | cytosol | 2.7.4.3 | 1265626.3.817_17.peg | -
adenylate kinase (Inorganic triphosphate) | AMP + triphosphate(5-) <-> ADP + Diphosphate | cytosol | 2.7.4.3 | SA54_RS10375 or WP_001220237.1 | -
Adentylate Kinase (GTP) | AMP + GTP <-> ADP + GDP | cytosol | 2.7.4.10, 2.7.4.4 | 1265626.3.817_17.peg | -
Adenylate Cyclase | ATP -> 3,5-cyclic AMP(1-) + Diphosphate | cytosol | 4.6.1.1 | (SA54_RS13775 or SA54_RS24255 or WP_000281716.1) or (SA54_RS13775 or SA54_RS24255 or WP_000281716.1) | -
3, 5-Cyclic-Nucleotide Phosphodiesterase | 3,5-cyclic AMP(1-) + H2O -> AMP + H+ | cytosol | 3.1.4.17, 3.1.4.53 | SA54_RS06835 | -
ADPribose Diphosphatase | ADPribose + H2O -> AMP + 2 H+ + alpha-D-Ribose 5-phosphate | cytosol | 3.6.1.13 | SA54_RS06825 | -
AMP nucleosidase | AMP + H2O -> Adenine + alpha-D-Ribose 5-phosphate | cytosol | 3.2.2.4 | WP_000428200.1 or SA54_RS22425 | -
Purine-Nucleoside Phosphorylase (Adenosine) | Adenosine + phosphate <-> Adenine + alpha-D-Ribose 1-phosphate | cytosol | 2.4.2.1 | SA54_RS25770 or SA54_RS14490 or (WP_001119748.1 or WP_000224864.1) | -
Purine-Nucleoside Phosphorylase (Xanthosine) | phosphate + xanthosine <-> alpha-D-Ribose 1-phosphate + Xanthine | cytosol | 2.4.2.-, 2.4.2.1 | SA54_RS25770 or SA54_RS14490 or (WP_000224864.1 or WP_001119748.1) | -
Ap4A hydrolase | P(1),P(4)-bis(5-adenosyl) tetraphosphate(4-) + H2O -> 2 ADP + 2 H+ | cytosol | 3.6.1.41 | SA54_RS11405 | -
3, 5-Bisphosphate Nucleotidase | H2O + adenosine 3,5-bismonophosphate(4-) -> AMP + phosphate | cytosol | 3.1.3.7, 3.1.3.97 | SA54_RS26835 or WP_001241923.1 | -
3,5-Cyclic-nucleotide 5-nucleotidohydrolase | 3,5-Cyclic nucleotide + H2O <-> Nucleoside 5-phosphate | cytosol | - | SA54_RS06835 | -
ATPcytidine 5-Phosphotransferase | ATP + Cytidine -> ADP + CMP + H+ | cytosol | 2.7.1.213, 2.7.1.48 | SA54_RS21820 or WP_000132082.1 or (WP_000806795.1 or SA54_RS07845) | -
cytidine kinase (GTP) | Cytidine + GTP -> CMP + GDP + H+ | cytosol | 2.7.1.213, 2.7.1.48 | SA54_RS21820 or WP_000132082.1 or (WP_000806795.1 or SA54_RS07845) | -
Cytidylate Kinase (CMP) | ATP + CMP <-> ADP + CDP | cytosol | 2.7.4.14, 2.7.4.25 | WP_000125007.1 or SA54_RS19845 | -
adenylate kinase (CTP) | AMP + CTP <-> ADP + CDP | cytosol | - | 1265626.3.817_17.peg | -
Nucleoside-Diphosphate Kinase (ATP:CDP) | ATP + CDP <-> ADP + CTP | cytosol | 2.7.4.6 | SA54_RS15010 or WP_000963846.1 | -
dCTP deaminase | CTP + H2O + H+ -> Ammonium + UTP | cytosol | 3.5.4.13 | WP_001234783.1 or SA54_RS21825 | -
CTP Synthase (NH3) | ATP + Ammonium + UTP -> ADP + CTP + 2 H+ + phosphate | cytosol | 6.3.4.2 | SA54_RS08000 or (WP_000207646.1 or SA54_RS14170) | -
ribonucleoside-triphosphate reductase (CTP) | CTP + Reduced thioredoxin -> dCTP + H2O + Oxidized thioredoxin | cytosol | 1.17.4.2 | SA54_RS26600 | -
adenylate kinase (dCTP) | AMP + dCTP <-> ADP + dCDP | cytosol | - | 1265626.3.817_17.peg | -
Cytidylate Kinase (dCMP) | ATP + dCMP <-> ADP + dCDP | cytosol | 2.7.4.13, 2.7.4.14, 2.7.4.25 | SA54_RS19845 or WP_000125007.1 | -
Nucleoside-Diphosphate Kinase (ATP:dCDP) | ATP + dCDP <-> ADP + dCTP | cytosol | 2.7.4.6 | SA54_RS15010 or WP_000963846.1 | -
dCTP deaminase | dCTP + H2O + H+ -> dUTP + Ammonium | cytosol | 3.5.4.13 | SA54_RS21825 or WP_001234783.1 | -
adenylate kinase (dUTP) | AMP + dUTP <-> ADP + dUDP | cytosol | - | 1265626.3.817_17.peg | -
Nucleoside-Diphosphate Kinase (ATP:dUDP) | ATP + dUDP <-> ADP + dUTP | cytosol | 2.7.4.6 | SA54_RS15010 or WP_000963846.1 | -
ATP:dUMP Phosphotransferase | ATP + dUMP <-> ADP + dUDP | cytosol | 3.2.1.18 | WP_000046966.1 or SA54_RS12575 | -
UTPcytidine 5-phosphotransferase | Cytidine + UTP -> CMP + H+ + UDP | cytosol | 2.7.1.48 | SA54_RS21820 or WP_000132082.1 or (SA54_RS07845 or WP_000806795.1) | -
Nucleoside-Diphosphate Kinase (ATP:UDP) | ATP + UDP <-> ADP + UTP | cytosol | 2.7.4.6 | 1265626.3.1819_16.peg | -
ribonucleoside-triphosphate reductase (UTP) | Reduced thioredoxin + UTP -> dUTP + H2O + Oxidized thioredoxin | cytosol | 1.17.4.2 | SA54_RS26600 | -
Uridine triphosphate:AMP phosphotransferase | AMP + UTP <-> ADP + UDP | cytosol | 2.7.4.10 | 1265626.3.817_17.peg | -
Ribonucleoside-Diphosphate Reductase (CDP) | CDP + Reduced thioredoxin -> dCDP + H2O + Oxidized thioredoxin | cytosol | 1.17.4.1 | SA54_RS16535 or (SA54_RS08690 and SA54_RS08680 and SA54_RS08685) or SA54_RS16540 | -
Deoxyguanylate Kinase (dGMP:ATP) | ATP + dGMP <-> ADP + dGDP | cytosol | 2.7.4.12, 2.7.4.13, 2.7.4.8 | (WP_000046966.1 or SA54_RS12575) or (SA54_RS12575 or WP_000046966.1) | -
adenylate kinase (dGTP) | AMP + dGTP <-> ADP + dGDP | cytosol | - | 1265626.3.817_17.peg | -
Nucleoside-Diphosphate Kinase (ATP:dGDP) | ATP + dGDP <-> ADP + dGTP | cytosol | 2.7.4.6 | SA54_RS15010 or WP_000963846.1 | -
Deoxyuridine Kinase (ATP:Deoxyuridine) | ATP + Deoxyuridine -> ADP + dUMP + H+ | cytosol | 2.7.1.145, 2.7.1.21 | (SA54_RS18125 or WP_000068097.1) or WP_001173663.1 | -
Thymidylate Synthase | dUMP + 5,10-Methylenetetrahydrofolate -> 7,8-Dihydrofolate + dTMP | cytosol | 2.1.1.45 | 1265626.3.228_20.peg | -
DTMP Kinase | ATP + dTMP -> ADP + dTDP | cytosol | 2.7.4.12, 2.7.4.13, 2.7.4.9 | WP_000535396.1 or SA54_RS20920 | -
adenylate kinase (dTTP) | AMP + dTTP <-> ADP + dTDP | cytosol | - | 1265626.3.817_17.peg | -
Nucleoside-Diphosphate Kinase (ATP:dTDP) | ATP + dTDP <-> ADP + dTTP | cytosol | 2.7.4.6 | SA54_RS15010 or WP_000963846.1 | -
Deoxyuridine Phosphorylase | Deoxyuridine + phosphate <-> 2-Deoxy-D-ribose 1-phosphate + uracil | cytosol | 2.4.2.1, 2.4.2.2, 2.4.2.3, 2.4.2.4 | SA54_RS25770 or (WP_001119748.1 or WP_000224864.1) | -
guanosine-5-triphosphate,3-diphosphate diphosphatase | Guanosine 3-diphosphate 5-triphosphate + H2O -> H+ + phosphate + Guanosine 3,5-bis(diphosphate) | cytosol | 3.6.1.40 | WP_001089447.1 or SA54_RS24360 | -
guanosine-3,5-bis(diphosphate) 3-diphosphatase | H2O + Guanosine 3,5-bis(diphosphate) -> GDP + Diphosphate | cytosol | 3.1.7.2 | SA54_RS12565 or SA54_RS07945 | -
Inosine hydrolase | H2O + Inosine -> Hypoxanthine + D-ribose | cytosol | 3.2.2.8 | SA54_RS25380 | -
Nucleoside-Diphosphate Kinase (ATP:GDP) | ATP + GDP <-> ADP + GTP | cytosol | 2.7.4.6 | SA54_RS15010 or WP_000963846.1 | -
Nucleoside-Diphosphate Kinase (ATP:DIDP) | ATP + dIDP <-> ADP + dITP(4-) | cytosol | 2.7.4.6 | WP_000963846.1 | -
ATP:nucleoside-phosphate phosphotransferase | ATP + Nucleoside phosphate <-> ADP + Nucleoside diphosphate | cytosol | - | WP_000046966.1 or SA54_RS12575 | -
5-Nucleotidase (dAMP) | dAMP(2-) + H2O -> 2-deoxyadenosine + phosphate | cytosol | 3.1.3.5, 3.1.3.89 | SA54_RS23440 or SA54_RS25465 or SA54_RS10405 | -
Deoxyadenosine Deaminase | 2-deoxyadenosine + H2O + H+ -> Deoxyinosine + Ammonium | cytosol | 3.5.4.4 | WP_000565565.1 or SA54_RS11600 | -
5-Nucleotidase (AMP) | AMP + H2O -> Adenosine + phosphate | cytosol | 3.1.3.5 | SA54_RS10405 or SA54_RS23440 or SA54_RS25465 | -
Adenosine Kinase | Adenosine + ATP -> ADP + AMP + H+ | cytosol | 2.7.1.20, 2.7.1.74 | WP_001270913.1 or SA54_RS23705 | -
5-Nucleotidase (dGMP) | dGMP + H2O -> Deoxyguanosine + phosphate | cytosol | 3.1.3.5, 3.1.3.89 | SA54_RS25465 or SA54_RS23440 or SA54_RS10405 | -
3, 5-Cyclic-Nucleotide Phosphodiesterase | 3,5-cyclic GMP(1-) + H2O -> GMP + H+ | cytosol | 3.1.4.17, 3.1.4.35 | SA54_RS06835 | -
Guanylate Kinase (GMP:ATP) | ATP + GMP <-> ADP + GDP | cytosol | 2.7.4.8 | (WP_000046966.1 or SA54_RS12575) or (WP_000046966.1 or SA54_RS12575) | -
guanylate kinase (GMPdATP) | dATP + GMP <-> dADP + GDP | cytosol | 2.7.4.8 | SA54_RS12575 or WP_000046966.1 | -
adenylate kinase (dATP) | AMP + dATP <-> ADP + dADP | cytosol | - | 1265626.3.817_17.peg | -
Nucleoside-Diphosphate Kinase (ATP:dADP) | ATP + dADP <-> ADP + dATP | cytosol | 2.7.4.6 | SA54_RS15010 or WP_000963846.1 | -
ATP:AMP Phosphotransferase Ec:2.7.4.11 | ATP + dAMP(2-) <-> ADP + dADP | cytosol | 2.7.4.11 | SA54_RS10375 or WP_001220237.1 | -
GMP Reductase | GMP + 2 H+ + NADPH -> IMP + NADP+ + Ammonium | cytosol | 1.7.1.7 | 1265626.3.3771.peg | -
Adenylosuccinate Synthase | L-aspartate + GTP + IMP -> N6-(1,2-Dicarboxyethyl)-AMP + GDP + 2 H+ + phosphate | cytosol | 6.3.4.4 | 1265626.3.4516.peg | -
IMP Dehydrogenase | H2O + IMP + NAD+ -> H+ + NADH + Xanthosine 5-phosphate | cytosol | 1.1.1.205 | 1265626.3.1800_19.peg | -
GMP Synthase | ATP + L-glutamine + H2O + Xanthosine 5-phosphate -> AMP + L-glutamate + GMP + 2 H+ + Diphosphate | cytosol | 6.3.5.2 | 1265626.3.1801_17.peg | -
5-Nucleotidase (GMP) | GMP + H2O -> Guanosine + phosphate | cytosol | 3.1.3.5 | SA54_RS10405 or SA54_RS25465 or SA54_RS23440 | -
Guanosine ribohydrolase | Guanosine + H2O -> Guanine + D-ribose | cytosol | 3.2.2.1 | SA54_RS25380 | -
guanosine kinase | ATP + Guanosine -> ADP + GMP + H+ | cytosol | 2.7.1.73 | SA54_RS10390 | -
Guanosine Aminohydrolase | Guanosine + H2O + H+ <-> Ammonium + xanthosine | cytosol | 3.5.4.15 | SA54_RS22040 | -
Xanthosine hydrolase | H2O + xanthosine -> D-ribose + Xanthine | cytosol | 3.2.2.8 | SA54_RS25380 | -
5-Nucleotidase (XMP) | H2O + Xanthosine 5-phosphate -> phosphate + xanthosine | cytosol | 3.1.3.5 | SA54_RS10405 or SA54_RS23440 or SA54_RS25465 | -
Ribonucleoside-Diphosphate Reductase (ADP) | ADP + Reduced thioredoxin -> dADP + H2O + Oxidized thioredoxin | cytosol | 1.17.4.1 | SA54_RS16535 or (SA54_RS08690 and SA54_RS08680 and SA54_RS08685) or SA54_RS16540 | -
Ribonucleoside-Diphosphate Reductase (GDP) | GDP + Reduced thioredoxin -> dGDP + H2O + Oxidized thioredoxin | cytosol | 1.17.4.1 | SA54_RS16535 or (SA54_RS08685 and SA54_RS08680 and SA54_RS08690) or SA54_RS16540 | -
Ribonucleoside-Diphosphate Reductase (UDP) | Reduced thioredoxin + UDP -> dUDP + H2O + Oxidized thioredoxin | cytosol | 1.17.4.1 | SA54_RS16535 or (SA54_RS08685 and SA54_RS08680 and SA54_RS08690) or SA54_RS16540 | -
ribonucleoside-triphosphate reductase (ATP) | ATP + Reduced thioredoxin -> dATP + H2O + Oxidized thioredoxin | cytosol | 1.17.4.2 | SA54_RS26600 | -
ribonucleoside-triphosphate reductase (GTP) | GTP + Reduced thioredoxin -> dGTP + H2O + Oxidized thioredoxin | cytosol | 1.17.4.2 | SA54_RS26600 | -
Sulfate Adenylyltransferase | ATP + H+ + sulfate -> 5-adenylyl sulfate(2-) + Diphosphate | cytosol | 2.7.7.4 | 1265626.3.311_10.peg or 1265626.3.312_9.peg | -
Adenylyl-Sulfate Kinase | 5-adenylyl sulfate(2-) + ATP -> ADP + H+ + Phosphoadenosine phosphosulfate | cytosol | 2.7.1.25 | 1265626.3.313.peg | -
3, 5-Bisphosphate Nucleotidase (Paps) | H2O + Phosphoadenosine phosphosulfate -> 5-adenylyl sulfate(2-) + phosphate | cytosol | 3.1.3.7 | WP_001241923.1 | -
Thymidine Kinase (ATP:Thymidine) | ATP + Thymidine -> ADP + dTMP + H+ | cytosol | 2.7.1.145, 2.7.1.21 | (WP_000068097.1 or SA54_RS18125) or WP_001173663.1 | -
UMP Kinase | ATP + UMP <-> ADP + UDP | cytosol | 2.7.4.14, 2.7.4.22, 2.7.4.4 | (WP_001220237.1 or SA54_RS10375) or (SA54_RS12575 or WP_000046966.1) | -
ITPcytidine 5-phosphotransferase | Cytidine + ITP(3-) -> CMP + H+ + IDP(3-) | cytosol | 2.7.4.14 | (SA54_RS19845 or WP_000125007.1) or (SA54_RS07845 or WP_000806795.1) | -
Nucleoside-Diphosphate Kinase (ATP:IDP) | ATP + IDP(3-) <-> ADP + ITP(3-) | cytosol | 2.7.4.6 | SA54_RS15010 or WP_000963846.1 | -

Genes: SA54_RS26840, WP_000589380.1, 1265626.3.817_17.peg, SA54_RS10375, WP_001220237.1, SA54_RS13775, SA54_RS24255, WP_000281716.1, WP_001270913.1, SA54_RS23705, SA54_RS06825, 1265626.3.313.peg, 1265626.3.4516.peg, WP_000428200.1, SA54_RS22425, SA54_RS11405, SA54_RS26835, WP_001241923.1, SA54_RS06835, SA54_RS08000, WP_000207646.1, SA54_RS14170, SA54_RS21820, WP_000132082.1, WP_000806795.1, SA54_RS07845, SA54_RS19845, WP_000125007.1, WP_000565565.1, SA54_RS11600, SA54_RS21825, WP_001234783.1, WP_000046966.1, SA54_RS12575, WP_000535396.1, SA54_RS20920, SA54_RS18125, WP_000068097.1, WP_001173663.1, SA54_RS25770, WP_001119748.1, WP_000224864.1, 1265626.3.3771.peg, 1265626.3.1801_17.peg, SA54_RS25380, SA54_RS10390, WP_001089447.1, SA54_RS24360, 1265626.3.1800_19.peg, SA54_RS15010, WP_000963846.1, 1265626.3.1819_16.peg, SA54_RS10405, SA54_RS23440, SA54_RS25465, SA54_RS12565, SA54_RS07945, SA54_RS14490, SA54_RS16535, SA54_RS08690, SA54_RS08680, SA54_RS08685, SA54_RS16540, SA54_RS26600, 1265626.3.311_10.peg, 1265626.3.312_9.peg, 1265626.3.228_20.peg, SA54_RS22040